# Novobiocin biosynthesis - Pseudomonas aeruginosa LES431
KEGG pathway pael00401
Organism: Pseudomonas aeruginosa LES431 (Prokaryotes > Bacteria > other Gammaproteobacteria > Pseudomonas)
The steps and any description are KEGG's general ones. This genome's genes are matched to them by orthology.
Class: Metabolism > Biosynthesis of other secondary metabolites

Reactions
* L-Tyrosine <=> 3-(4-Hydroxyphenyl)pyruvate. L-Tyrosine + 2-Oxoglutarate <=> 3-(4-Hydroxyphenyl)pyruvate + L-Glutamate (R00734, EC 2.6.1.1, 2.6.1.57, 2.6.1.9). Catalysed by aspartate aminotransferase: T223_22725; histidinol-phosphate aminotransferase: T223_09560, T223_14185, T223_24650; aromatic-amino-acid transaminase: T223_09665.
* Prephenate => 3-(4-Hydroxyphenyl)pyruvate. Prephenate + NAD+ <=> 3-(4-Hydroxyphenyl)pyruvate + CO2 + NADH + H+ (R01728, EC 1.3.1.12). Catalysed by cyclohexadieny/prephenate dehydrogenase / 3-phosphoshikimate 1-carboxyvinyltransferase: T223_09565.
